# Chloroalkane and chloroalkene degradation - Sulfitobacter sp. JL08
KEGG pathway suli00625
Organism: Sulfitobacter sp. JL08 (Prokaryotes > Bacteria > Alphaproteobacteria > Sulfitobacter)
Derived from the reference map by orthology, which does not show that the pathway is active here.
Class: Metabolism > Xenobiotics biodegradation and metabolism

Reactions:
* 1,2-Dichloroethane => 2-Chloroethanol. 1,2-Dichloroethane + H2O <=> 2-Chloroethanol + Hydrochloric acid (R05284, EC 3.8.1.5). Catalysed by haloalkane dehalogenase: C1J05_17090.
* Chloroacetaldehyde => Chloroacetic acid. Chloroacetaldehyde + NAD+ + H2O <=> Chloroacetic acid + NADH + H+ (R05286, EC 1.2.1.3). Catalysed by aldehyde dehydrogenase (NAD+): C1J05_00245, C1J05_00655, C1J05_00785.
* Chloroacetic acid => Glycolate. Chloroacetic acid + H2O <=> Glycolate + Hydrochloric acid (R05287, EC 3.8.1.2, 3.8.1.3). Catalysed by 2-haloacid dehalogenase: C1J05_03770, C1J05_16485; haloacetate dehalogenase: C1J05_12805.
* trans-1,3-Dichloropropene => trans-3-Chloro-2-propene-1-ol. trans-1,3-Dichloropropene + H2O <=> trans-3-Chloro-2-propene-1-ol + Hydrochloric acid (R05367, EC 3.8.1.5). Catalysed by haloalkane dehalogenase: C1J05_17090.
* trans-3-Chloro-2-propene-1-ol => trans-3-Chloroallyl aldehyde. trans-3-Chloro-2-propene-1-ol + NAD+ <=> trans-3-Chloroallyl aldehyde + NADH + H+ (R05233, EC 1.1.1.1). Catalysed by S-(hydroxymethyl)glutathione dehydrogenase / alcohol dehydrogenase: C1J05_16450, C1J05_03725.
* trans-3-Chloroallyl aldehyde => trans-3-Chloroacrylic acid. trans-3-Chloroallyl aldehyde + H2O <=> trans-3-Chloroacrylic acid + 2 H+ (R05237, EC 1.2.1.3). Catalysed by aldehyde dehydrogenase (NAD+): C1J05_00245, C1J05_00655, C1J05_00785.
* cis-1,3-Dichloropropene => cis-3-Chloro-2-propene-1-ol. cis-1,3-Dichloropropene + H2O <=> cis-3-Chloro-2-propene-1-ol + Hydrochloric acid (R05368, EC 3.8.1.5). Catalysed by haloalkane dehalogenase: C1J05_17090.
* cis-3-Chloro-2-propene-1-ol => cis-3-Chloroallyl aldehyde. cis-3-Chloro-2-propene-1-ol + NAD+ <=> cis-3-Chloroallyl aldehyde + NADH + H+ (R05234, EC 1.1.1.1). Catalysed by S-(hydroxymethyl)glutathione dehydrogenase / alcohol dehydrogenase: C1J05_16450, C1J05_03725.
* cis-3-Chloroallyl aldehyde => cis-3-Chloroacrylic acid. cis-3-Chloroallyl aldehyde + H2O <=> cis-3-Chloroacrylic acid + 2 H+ (R05238, EC 1.2.1.3). Catalysed by aldehyde dehydrogenase (NAD+): C1J05_00245, C1J05_00655, C1J05_00785.
